Mannose type O-glycan biosynthesis - Corynebacterium diphtheriae INCA 402
KEGG pathway cdh00515
Organism: Corynebacterium diphtheriae INCA 402 (Prokaryotes > Bacteria > Actinomycetota > Corynebacterium)
Derived from the reference map by orthology, which does not show that the pathway is active here.
Class: Metabolism > Glycan biosynthesis and metabolism

Biosynthesis of mammalian O-mannosyl glycans is initiated by the transfer of mannose from mannose-P-Dol to serine or threonine residue, followed by extensions with N-acetylglucosamine (GlcNAc) and galactose (Gal) to generate core M1, M2 and M3 glycans. Core M1 and M2 glycans can then be further attached by fucose residues, sialic acid terminals and sulfatded glucuroinc acid terminals. Core M3 glycan is involved in the synthesis of alpha-dystroglycan, a heavily glycosylated protein found in muscle and brain tissues. Core M3 glycan contains a tandem repeat of ribitol 5-phosphate (Rbo5P) and -alpha3-GlcA-beta3-Xyl- repeating structures. Defects of genes encoding core glycans and modified core M3 glycans are associated with various congenital diseases, such as muscular dystrophies caused by reduced O-mannosylation of alpha-dystroglycan in skeletal muscles.

Reactions
Dolichyl phosphate D-mannose + [Protein]-L-serine => (Man)1 (Ser/Thr)1. Dolichyl phosphate D-mannose + [Protein]-L-serine <=> Dolichyl phosphate + G13027 (R07620, EC 2.4.1.109). Catalysed by dolichyl-phosphate-mannose-protein mannosyltransferase: CDB402_0753.
